44AHJD-like_phages_Staphylococcus_phage_SAP-2_SEED_model (sandialabs/RetSynth): Ubiquinone and other terpenoid-quinone biosynthesis
Organism: an organism or community that the file does not name
9 reactions.
The model file names no subsystems; reactions are grouped by the subsystem or pathway that their identifiers have in BiGG, VMH, KEGG or MetaCyc, so a group may be only a fragment of its pathway.

1. rxn03397_c0, EC 2.1.1.-
   S-Adenosyl-L-methionine + 2-Octaprenyl-6-methoxy-1,4-benzoquinone => H+ + 2-Octaprenyl-3-methyl-6-methoxy-1,4-benzoquinone + S-Adenosyl-homocysteine  (cytosol_0)
   Genes: unknown gene

2. 2-Octaprenyl-3-methyl-6-methoxy-1,4-benzoquinone ,NADPH2:oxygen, EC 1.14.13.-
   2-Octaprenyl-3-methyl-6-methoxy-1,4-benzoquinone + O2 + NADPH => NADP + H2O + 2-Octaprenyl-3-methyl-5-hydroxy-6-methoxy-1,4-benzoquinone  (cytosol_0)
   Genes: unknown gene

3. 3-demethylubiquinone-9 3-o-methyltransferase, EC 2.1.1.64
   2-Octaprenyl-3-methyl-5-hydroxy-6-methoxy-1,4-benzoquinone + S-Adenosyl-L-methionine => Ubiquinone-8 + S-Adenosyl-homocysteine  (cytosol_0)
   Genes: unknown gene

4. Hydroxybenzoate octaprenyltransferase, EC 2.5.1.-
   4-Hydroxybenzoate + Farnesylfarnesylgeraniol => 3-Octaprenyl-4-hydroxybenzoate + PPi  (cytosol_0)
   Genes: unknown gene

5. Octaprenyl-hydroxybenzoate decarboxylase, EC 4.1.1.-
   3-Octaprenyl-4-hydroxybenzoate + H+ => CO2 + 2-Octaprenylphenol  (cytosol_0)
   Genes: unknown gene

6. O-Succinylbenzoate:CoA ligase (AMP-forming), EC 6.2.1.26
   AMP + Succinylbenzoyl-CoA + PPi => Succinylbenzoate + H+ + ATP + CoA  (cytosol_0)
   Genes: unknown gene

7. O-succinylbenzoate-CoA synthase, EC 4.2.1.-
   Succinylbenzoate + H2O => SHCHC  (cytosol_0)
   Genes: unknown gene

8. Chorismate hydroxymutase, EC 5.4.99.6
   Isochorismate => Chorismate  (cytosol_0)
   Genes: unknown gene

9. 2-octaprenyl-6-hydroxyphenol methylase, EC 2.1.1.64
   S-Adenosyl-L-methionine + 2-Octaprenyl-6-hydroxyphenol => 2-Octaprenyl-6-methoxyphenol + H+ + S-Adenosyl-homocysteine  (cytosol_0)
   Genes: unknown gene